One subsystem of AGORA 1.03 Bacteroides fragilis 638R, a genome-scale metabolic model of Bacteroides fragilis 638R: 15 reactions and 18 genes.

reaction | equation | compartment | EC | gene rule | PMID
Carbamoyl-Phosphate Synthase (Glutamine-Hydrolysing) | 2 ATP + L-glutamine + H2O + Bicarbonate => 2 ADP + Carbamoyl phosphate + L-glutamate(1-) + 2 H+ + phosphate | cytosol | 6.3.5.5 | (862962.26.peg.2726 and 862962.26.peg.2727) or 862962.3.peg.4031 | -
aspartate carbamoyltransferase | L-aspartate(1-) + Carbamoyl phosphate => N-Carbamoyl-L-aspartate + H+ + phosphate | cytosol | 2.1.3.2 | 862962.26.peg.2366 | -
Dihydroorotase | (S)-dihydroorotate + H2O <=> N-Carbamoyl-L-aspartate + H+ | cytosol | 3.5.2.3 | 862962.26.peg.3065 | -
CTP Synthase (Glutamine) | ATP + L-glutamine + H2O + UTP => ADP + CTP + L-glutamate(1-) + 2 H+ + phosphate | cytosol | 6.3.4.2 | 862962.26.peg.2691 | -
dihydoorotic acid dehydrogenase (quinone8) | (S)-dihydroorotate + Ubiquinone-8 => Orotate + Ubiquinol-8 | cytosol | - | 862962.26.peg.2319 or (862962.26.peg.2502 and 862962.26.peg.2503) | -
Orotidine-5-phosphate pyrophosphate phosphoribosyltransferase | Orotate + 5-Phospho-alpha-D-ribose 1-diphosphate => Orotidine 5-phosphate + Diphosphate | cytosol | - | 862962.26.peg.534 | -
Orotidine-5-Phosphate Decarboxylase | H+ + Orotidine 5-phosphate => CO2 + UMP | cytosol | 4.1.1.23 | 862962.26.peg.909 | -
dihydroorotic acid (menaquinone-8) | (S)-dihydroorotate + Menaquinone 8 => Menaquinol 8 + Orotate | cytosol | - | 862962.26.peg.2502 and 862962.26.peg.2503 | -
Fumarate dependent DHORD | (S)-dihydroorotate + Fumarate => Orotate + Succinate | cytosol | 1.3.98.1 | 862962.26.peg.2319 | -
(S)-Dihydroorotateoxygen oxidoreductase | (S)-dihydroorotate + O2 => Hydrogen peroxide + Orotate | cytosol | 1.3.99.11 | 862962.26.peg.2319 or (862962.26.peg.2502 and 862962.26.peg.2503) | -
Uridine Kinase (ATP:Uridine) | ATP + Uridine => ADP + H+ + UMP | cytosol | 2.7.1.213, 2.7.1.48 | 862962.26.peg.4421 or 862962.26.peg.3136 | -
uridine kinase (GTP:Uridine) | GTP + Uridine => GDP + H+ + UMP | cytosol | 2.7.1.48 | 862962.26.peg.4421 or 862962.26.peg.3136 | -
Urik3 | ITP(3-) + Uridine => H+ + IDP(3-) + UMP | cytosol | 2.7.1.48 | 862962.26.peg.4421 or 862962.26.peg.3136 | -
uridine kinase (dTTP:Uridine) | dTTP + Uridine => dTDP + H+ + UMP | cytosol | - | - | -
yUMP synthetase | alpha-D-Ribose 5-phosphate + uracil <=> H2O + Pseudouridine 5-phosphate | cytosol | - | (862962.26.peg.925 and 862962.26.peg.54) or (862962.26.peg.1143 and 862962.26.peg.514 and 862962.26.peg.4024) | -

Subsystem: Pyrimidine synthesis